E_coli_UTI89 (behzadk/ParaGEM): Glycerophospholipid metabolism (part 1 of 2)
Organism: an organism or community that the file does not name
224 reactions and 28 genes.
The model file names no subsystems; reactions are grouped by the subsystem or pathway that their identifiers have in BiGG, VMH, KEGG or MetaCyc, so a group may be only a fragment of its pathway.

reaction | equation | compartment | EC | gene rule | PMID
ACPPAT120: Acyl-(acyl carrier protein):phosphate acyltransferase (C12:0) | Dodecanoyl-ACP (n-C12:0ACP) + H+ + Phosphate → Acyl carrier protein + Dodecanoly-phosphate (n-C12:0) | cytosol | - | ABE06697_1 and ABE06702_1 | -
APG3PAT120: Acyl-phosphate:glycerol-3-phosphate acyltransferase (C12:0) | Dodecanoly-phosphate (n-C12:0) + Glycerol 3-phosphate → 1-dodecanoyl-sn-glycerol 3-phosphate + H+ + Phosphate | cytosol | - | ABE08942_1 | -
AGPAT120: 1-tetradecanoyl-sn-glycerol 3-phosphate O-acyltransferase (n-C12:0) | 1-dodecanoyl-sn-glycerol 3-phosphate + Dodecanoyl-ACP (n-C12:0ACP) → Acyl carrier protein + 1,2-didodecanoyl-sn-glycerol 3-phosphate | cytosol | 2.3.1.51 | ABE08891_1 | -
DASYN120: CDP-diacylglycerol synthetase (n-C12:0) | CTP + H+ + 1,2-didodecanoyl-sn-glycerol 3-phosphate → CDP-1,2-didodecanoylglycerol + Diphosphate | cytosol | 2.7.7.41 | ABE05700_1 or ABE07109_1 | -
CDAPPA120: CDP-Diacylglycerol pyrophostatase (n-C12:0) | CDP-1,2-didodecanoylglycerol + H2O → CMP + 2 H+ + 1,2-didodecanoyl-sn-glycerol 3-phosphate | cytosol | 3.6.1.26 | ABE09914_1 | -
PAPA120: Phosphatidate phosphatase (n-C12:0) | H2O + 1,2-didodecanoyl-sn-glycerol 3-phosphate → 1,2-Diacyl-sn-glycerol (didodecanoyl, n-C12:0) + Phosphate | cytosol | - | ABE07027_1 | -
DAGK120: Diacylglycerol kinase (n-C12:0) | 1,2-Diacyl-sn-glycerol (didodecanoyl, n-C12:0) + ATP → ADP + H+ + 1,2-didodecanoyl-sn-glycerol 3-phosphate | cytosol | - | ABE10020_1 | -
PGSA120: Phosphatidylglycerol synthase (n-C12:0) | CDP-1,2-didodecanoylglycerol + Glycerol 3-phosphate → CMP + H+ + Phosphatidylglycerophosphate (didodecanoyl, n-C12:0) | cytosol | 2.7.8.5 | ABE07586_1 | -
PGPP120: Phosphatidylglycerol phosphate phosphatase (n-C14:0) | H2O + Phosphatidylglycerophosphate (didodecanoyl, n-C12:0) → Phosphatidylglycerol (didodecanoyl, n-C12:0) + Phosphate | cytosol | 3.1.3.27 | ABE05942_1 or ABE07027_1 | -
PSSA120: Phosphatidylserine syntase (n-C12:0) | CDP-1,2-didodecanoylglycerol + L-Serine → CMP + H+ + Phosphatidylserine (didodecanoyl, n-C12:0) | cytosol | 2.7.8.8 | ABE08368_1 | -
PSD120: Phosphatidylserine decarboxylase (n-C12:0) | H+ + Phosphatidylserine (didodecanoyl, n-C12:0) → CO2 + Phosphatidylethanolamine (didodecanoyl, n-C12:0) | cytosol | 4.1.1.65 | ABE10167_1 | -
APH120: Acylphosphatase (C12:0) | Dodecanoly-phosphate (n-C12:0) + H2O → Dodecanoate (n-C12:0) + 2 H+ + Phosphate | cytosol | - | ABE06520_1 | -
2AGPEAT120: 2-acyl-glycerophospho-ethanolamine acyltransferase (n-C12:0) | 2-Acyl-sn-glycero-3-phosphoethanolamine (n-C12:0) + ATP + Dodecanoate (n-C12:0) → AMP + Phosphatidylethanolamine (didodecanoyl, n-C12:0) + Diphosphate | cytosol | - | ABE08689_1 | -
2AGPGAT120: 2-acyl-glycerophospho-glycerol acyltransferase (n-C12:0) | 2-Acyl-sn-glycero-3-phosphoglycerol (n-C12:0) + ATP + Dodecanoate (n-C12:0) → AMP + Phosphatidylglycerol (didodecanoyl, n-C12:0) + Diphosphate | cytosol | - | ABE08689_1 | -
ACPPAT140: Acyl-(acyl carrier protein):phosphate acyltransferase (C14:0) | H+ + Myristoyl-ACP (n-C14:0ACP) + Phosphate → Acyl carrier protein + Tetradecanoyl-phosphate (n-C14:0) | cytosol | - | ABE06697_1 and ABE06702_1 | -
APG3PAT140: Acyl-phosphate:glycerol-3-phosphate acyltransferase (C14:0) | Glycerol 3-phosphate + Tetradecanoyl-phosphate (n-C14:0) → 1-tetradecanoyl-sn-glycerol 3-phosphate + H+ + Phosphate | cytosol | - | ABE08942_1 | -
AGPAT140: 1-tetradecanoyl-sn-glycerol 3-phosphate O-acyltransferase (n-C14:0) | 1-tetradecanoyl-sn-glycerol 3-phosphate + Myristoyl-ACP (n-C14:0ACP) → Acyl carrier protein + 1,2-ditetradecanoyl-sn-glycerol 3-phosphate | cytosol | 2.3.1.51 | ABE08891_1 | -
DASYN140: CDP-diacylglycerol synthetase (n-C14:0) | CTP + H+ + 1,2-ditetradecanoyl-sn-glycerol 3-phosphate → CDP-1,2-ditetradecanoylglycerol + Diphosphate | cytosol | 2.7.7.41 | ABE05700_1 or ABE07109_1 | -
CDAPPA140: CDP-Diacylglycerol pyrophostatase (n-C14:0) | CDP-1,2-ditetradecanoylglycerol + H2O → CMP + 2 H+ + 1,2-ditetradecanoyl-sn-glycerol 3-phosphate | cytosol | 3.6.1.26 | ABE09914_1 | -
PAPA140: Phosphatidate phosphatase (n-C14:0) | H2O + 1,2-ditetradecanoyl-sn-glycerol 3-phosphate → 1,2-Diacyl-sn-glycerol (ditetradecanoyl, n-C14:0) + Phosphate | cytosol | - | ABE07027_1 | -
DAGK140: Diacylglycerol kinase (n-C14:0) | 1,2-Diacyl-sn-glycerol (ditetradecanoyl, n-C14:0) + ATP → ADP + H+ + 1,2-ditetradecanoyl-sn-glycerol 3-phosphate | cytosol | - | ABE10020_1 | -
PGSA140: Phosphatidylglycerol synthase (n-C14:0) | CDP-1,2-ditetradecanoylglycerol + Glycerol 3-phosphate → CMP + H+ + Phosphatidylglycerophosphate (ditetradecanoyl, n-C14:0) | cytosol | - | ABE07586_1 | -
PGPP140: Phosphatidylglycerol phosphate phosphatase (n-C14:0) | H2O + Phosphatidylglycerophosphate (ditetradecanoyl, n-C14:0) → Phosphatidylglycerol (ditetradecanoyl, n-C14:0) + Phosphate | cytosol | - | ABE05942_1 or ABE07027_1 | -
PSSA140: Phosphatidylserine syntase (n-C14:0) | CDP-1,2-ditetradecanoylglycerol + L-Serine → CMP + H+ + Phosphatidylserine (ditetradecanoyl, n-C14:0) | cytosol | - | ABE08368_1 | -
PSD140: Phosphatidylserine decarboxylase (n-C14:0) | H+ + Phosphatidylserine (ditetradecanoyl, n-C14:0) → CO2 + Phosphatidylethanolamine (ditetradecanoyl, n-C14:0) | cytosol | - | ABE10167_1 | -
APH140: Acylphosphatase (C14:0) | H2O + Tetradecanoyl-phosphate (n-C14:0) → 2 H+ + Phosphate + Tetradecanoate (n-C14:0) | cytosol | - | ABE06520_1 | -
2AGPEAT140: 2-acyl-glycerophospho-ethanolamine acyltransferase (n-C14:0) | 2-Acyl-sn-glycero-3-phosphoethanolamine (n-C14:0) + ATP + Tetradecanoate (n-C14:0) → AMP + Phosphatidylethanolamine (ditetradecanoyl, n-C14:0) + Diphosphate | cytosol | - | ABE08689_1 | -
2AGPGAT140: 2-acyl-glycerophospho-glycerol acyltransferase (n-C14:0) | 2-Acyl-sn-glycero-3-phosphoglycerol (n-C14:0) + ATP + Tetradecanoate (n-C14:0) → AMP + Phosphatidylglycerol (ditetradecanoyl, n-C14:0) + Diphosphate | cytosol | - | ABE08689_1 | -
ACPPAT141: Acyl-(acyl carrier protein):phosphate acyltransferase (C14:1) | H+ + Phosphate + Cis-tetradec-7-enoyl-[acyl-carrier protein] (n-C14:1) → Acyl carrier protein + Tetradecanoyl-phosphate (n-C14:1) | cytosol | - | ABE06697_1 and ABE06702_1 | -
APG3PAT141: Acyl-phosphate:glycerol-3-phosphate acyltransferase (C14:1) | Glycerol 3-phosphate + Tetradecanoyl-phosphate (n-C14:1) → 1-tetradec-7-enoyl-sn-glycerol 3-phosphate + H+ + Phosphate | cytosol | - | ABE08942_1 | -
AGPAT141: 1-tetradec-7-enoyl-sn-glycerol 3-phosphate O-acyltransferase (n-C14:1) | 1-tetradec-7-enoyl-sn-glycerol 3-phosphate + Cis-tetradec-7-enoyl-[acyl-carrier protein] (n-C14:1) → Acyl carrier protein + 1,2-ditetradec-7-enoyl-sn-glycerol 3-phosphate | cytosol | 2.3.1.51 | ABE08891_1 | -
DASYN141: CDP-diacylglycerol synthetase (n-C14:1) | CTP + H+ + 1,2-ditetradec-7-enoyl-sn-glycerol 3-phosphate → CDP-1,2-ditetradec-7-enoylglycerol + Diphosphate | cytosol | 2.7.7.41 | ABE05700_1 or ABE07109_1 | -
CDAPPA141: CDP-Diacylglycerol pyrophostatase (n-C14:1) | CDP-1,2-ditetradec-7-enoylglycerol + H2O → CMP + 2 H+ + 1,2-ditetradec-7-enoyl-sn-glycerol 3-phosphate | cytosol | 3.6.1.26 | ABE09914_1 | -
PAPA141: Phosphatidate phosphatase (n-C14:1) | H2O + 1,2-ditetradec-7-enoyl-sn-glycerol 3-phosphate → 1,2-Diacyl-sn-glycerol (ditetradec-7-enoyl, n-C14:1) + Phosphate | cytosol | - | ABE07027_1 | -
DAGK141: Diacylglycerol kinase (n-C14:1) | 1,2-Diacyl-sn-glycerol (ditetradec-7-enoyl, n-C14:1) + ATP → ADP + H+ + 1,2-ditetradec-7-enoyl-sn-glycerol 3-phosphate | cytosol | - | ABE10020_1 | -
PGSA141: Phosphatidylglycerol synthase (n-C14:1) | CDP-1,2-ditetradec-7-enoylglycerol + Glycerol 3-phosphate → CMP + H+ + Phosphatidylglycerophosphate (ditetradec-7-enoyl, n-C14:1) | cytosol | - | ABE07586_1 | -
PGPP141: Phosphatidylglycerol phosphate phosphatase (n-C14:1) | H2O + Phosphatidylglycerophosphate (ditetradec-7-enoyl, n-C14:1) → Phosphatidylglycerol (ditetradec-7-enoyl, n-C14:1) + Phosphate | cytosol | - | ABE05942_1 or ABE07027_1 | -
PSSA141: Phosphatidylserine syntase (n-C14:1) | CDP-1,2-ditetradec-7-enoylglycerol + L-Serine → CMP + H+ + Phosphatidylserine (ditetradec-7-enoyl, n-C14:1) | cytosol | - | ABE08368_1 | -
PSD141: Phosphatidylserine decarboxylase (n-C14:1) | H+ + Phosphatidylserine (ditetradec-7-enoyl, n-C14:1) → CO2 + Phosphatidylethanolamine (ditetradec-7-enoyl, n-C14:1) | cytosol | - | ABE10167_1 | -
APH141: Acylphosphatase (C14:1) | H2O + Tetradecanoyl-phosphate (n-C14:1) → 2 H+ + Phosphate + Tetradecenoate (n-C14:1) | cytosol | - | ABE06520_1 | -
2AGPEAT141: 2-acyl-glycerophospho-ethanolamine acyltransferase (n-C14:1) | 2-Acyl-sn-glycero-3-phosphoethanolamine (n-C14:1) + ATP + Tetradecenoate (n-C14:1) → AMP + Phosphatidylethanolamine (ditetradec-7-enoyl, n-C14:1) + Diphosphate | cytosol | - | ABE08689_1 | -
2AGPGAT141: 2-acyl-glycerophospho-glycerol acyltransferase (n-C14:1) | 2-Acyl-sn-glycero-3-phosphoglycerol (n-C14:1) + ATP + Tetradecenoate (n-C14:1) → AMP + Phosphatidylglycerol (ditetradec-7-enoyl, n-C14:1) + Diphosphate | cytosol | - | ABE08689_1 | -
ACPPAT160: Acyl-(acyl carrier protein):phosphate acyltransferase (C16:0) | H+ + Palmitoyl-ACP (n-C16:0ACP) + Phosphate → Acyl carrier protein + Hexadecanoyl-phosphate (n-C16:0) | cytosol | - | ABE06697_1 and ABE06702_1 | -
APG3PAT160: Acyl-phosphate:glycerol-3-phosphate acyltransferase (C16:0) | Glycerol 3-phosphate + Hexadecanoyl-phosphate (n-C16:0) → 1-hexadecanoyl-sn-glycerol 3-phosphate + H+ + Phosphate | cytosol | - | ABE08942_1 | -
AGPAT160: 1-hexadecanoyl-sn-glycerol 3-phosphate O-acyltransferase (n-C16:0) | 1-hexadecanoyl-sn-glycerol 3-phosphate + Palmitoyl-ACP (n-C16:0ACP) → Acyl carrier protein + 1,2-dihexadecanoyl-sn-glycerol 3-phosphate | cytosol | 2.3.1.51 | ABE08891_1 | -
DASYN160: CDP-diacylglycerol synthetase (n-C16:0) | CTP + H+ + 1,2-dihexadecanoyl-sn-glycerol 3-phosphate → CDP-1,2-dihexadecanoylglycerol + Diphosphate | cytosol | 2.7.7.41 | ABE05700_1 or ABE07109_1 | -
CDAPPA160: CDP-Diacylglycerol pyrophostatase (n-C16:0) | CDP-1,2-dihexadecanoylglycerol + H2O → CMP + 2 H+ + 1,2-dihexadecanoyl-sn-glycerol 3-phosphate | cytosol | 3.6.1.26 | ABE09914_1 | -
PAPA160: Phosphatidate phosphatase (n-C16:0) | H2O + 1,2-dihexadecanoyl-sn-glycerol 3-phosphate → 1,2-Diacyl-sn-glycerol (dihexadecanoyl, n-C16:0) + Phosphate | cytosol | 3.1.3.4 | ABE07027_1 | -
DAGK160: Diacylglycerol kinase (n-C16:0) | 1,2-Diacyl-sn-glycerol (dihexadecanoyl, n-C16:0) + ATP → ADP + H+ + 1,2-dihexadecanoyl-sn-glycerol 3-phosphate | cytosol | 2.7.1.107 | ABE10020_1 | -
PGSA160: Phosphatidylglycerol synthase (n-C16:0) | CDP-1,2-dihexadecanoylglycerol + Glycerol 3-phosphate → CMP + H+ + Phosphatidylglycerophosphate (dihexadecanoyl, n-C16:0) | cytosol | 2.7.8.5 | ABE07586_1 | -
PGPP160: Phosphatidylglycerol phosphate phosphatase (n-C16:0) | H2O + Phosphatidylglycerophosphate (dihexadecanoyl, n-C16:0) → Phosphatidylglycerol (dihexadecanoyl, n-C16:0) + Phosphate | cytosol | 3.1.3.27 | ABE05942_1 or ABE07027_1 | -
PSSA160: Phosphatidylserine syntase (n-C16:0) | CDP-1,2-dihexadecanoylglycerol + L-Serine → CMP + H+ + Phosphatidylserine (dihexadecanoyl, n-C16:0) | cytosol | 2.7.8.8 | ABE08368_1 | -
PSD160: Phosphatidylserine decarboxylase (n-C16:0) | H+ + Phosphatidylserine (dihexadecanoyl, n-C16:0) → CO2 + Phosphatidylethanolamine (dihexadecanoyl, n-C16:0) | cytosol | 4.1.1.65 | ABE10167_1 | -
APH160: Acylphosphatase (C16:0) | H2O + Hexadecanoyl-phosphate (n-C16:0) → 2 H+ + Hexadecanoate (n-C16:0) + Phosphate | cytosol | - | ABE06520_1 | -
2AGPEAT160: 2-acyl-glycerophospho-ethanolamine acyltransferase (n-C16:0) | 2-Acyl-sn-glycero-3-phosphoethanolamine (n-C16:0) + ATP + Hexadecanoate (n-C16:0) → AMP + Phosphatidylethanolamine (dihexadecanoyl, n-C16:0) + Diphosphate | cytosol | 2.3.1.40 | ABE08689_1 | -
2AGPGAT160: 2-acyl-glycerophospho-glycerol acyltransferase (n-C16:0) | 2-Acyl-sn-glycero-3-phosphoglycerol (n-C16:0) + ATP + Hexadecanoate (n-C16:0) → AMP + Phosphatidylglycerol (dihexadecanoyl, n-C16:0) + Diphosphate | cytosol | - | ABE08689_1 | -
ACPPAT161: Acyl-(acyl carrier protein):phosphate acyltransferase (C16:1) | H+ + Cis-hexadec-9-enoyl-[acyl-carrier protein] (n-C16:1) + Phosphate → Acyl carrier protein + Hexadecanoyl-phosphate (n-C16:1) | cytosol | - | ABE06697_1 and ABE06702_1 | -
APG3PAT161: Acyl-phosphate:glycerol-3-phosphate acyltransferase (C16:1) | Glycerol 3-phosphate + Hexadecanoyl-phosphate (n-C16:1) → 1-hexadec-9-enoyl-sn-glycerol 3-phosphate + H+ + Phosphate | cytosol | - | ABE08942_1 | -
AGPAT161: 1-hexadec-7-enoyl-sn-glycerol 3-phosphate O-acyltransferase (n-C16:1) | 1-hexadec-9-enoyl-sn-glycerol 3-phosphate + Cis-hexadec-9-enoyl-[acyl-carrier protein] (n-C16:1) → Acyl carrier protein + 1,2-dihexadec-9-enoyl-sn-glycerol 3-phosphate | cytosol | 2.3.1.51 | ABE08891_1 | -
DASYN161: CDP-diacylglycerol synthetase (n-C16:1) | CTP + H+ + 1,2-dihexadec-9-enoyl-sn-glycerol 3-phosphate → CDP-1,2-dihexadec-9-enoylglycerol + Diphosphate | cytosol | 2.7.7.41 | ABE05700_1 or ABE07109_1 | -
CDAPPA161: CDP-Diacylglycerol pyrophostatase (n-C16:1) | CDP-1,2-dihexadec-9-enoylglycerol + H2O → CMP + 2 H+ + 1,2-dihexadec-9-enoyl-sn-glycerol 3-phosphate | cytosol | 3.6.1.26 | ABE09914_1 | -
PAPA161: Phosphatidate phosphatase (n-C16:1) | H2O + 1,2-dihexadec-9-enoyl-sn-glycerol 3-phosphate → 1,2-Diacyl-sn-glycerol (dihexadec-9-enoyl, n-C16:1) + Phosphate | cytosol | - | ABE07027_1 | -
DAGK161: Diacylglycerol kinase (n-C16:1) | 1,2-Diacyl-sn-glycerol (dihexadec-9-enoyl, n-C16:1) + ATP → ADP + H+ + 1,2-dihexadec-9-enoyl-sn-glycerol 3-phosphate | cytosol | - | ABE10020_1 | -
PGSA161: Phosphatidylglycerol synthase (n-C16:1) | CDP-1,2-dihexadec-9-enoylglycerol + Glycerol 3-phosphate → CMP + H+ + Phosphatidylglycerophosphate (dihexadec-9-enoyl, n-C16:1) | cytosol | 2.7.8.5 | ABE07586_1 | -
PGPP161: Phosphatidylglycerol phosphate phosphatase (n-C16:1) | H2O + Phosphatidylglycerophosphate (dihexadec-9-enoyl, n-C16:1) → Phosphatidylglycerol (dihexadec-9-enoyl, n-C16:1) + Phosphate | cytosol | 3.1.3.27 | ABE05942_1 or ABE07027_1 | -
PSSA161: Phosphatidylserine syntase (n-C16:1) | CDP-1,2-dihexadec-9-enoylglycerol + L-Serine → CMP + H+ + Phosphatidylserine (dihexadec-9-enoyl, n-C16:1) | cytosol | 2.7.8.8 | ABE08368_1 | -
PSD161: Phosphatidylserine decarboxylase (n-C16:1) | H+ + Phosphatidylserine (dihexadec-9-enoyl, n-C16:1) → CO2 + Phosphatidylethanolamine (dihexadec-9enoyl, n-C16:1) | cytosol | 4.1.1.65 | ABE10167_1 | -
APH161: Acylphosphatase (C16:1) | H2O + Hexadecanoyl-phosphate (n-C16:1) → 2 H+ + Hexadecenoate (n-C16:1) + Phosphate | cytosol | - | ABE06520_1 | -
2AGPEAT161: 2-acyl-glycerophospho-ethanolamine acyltransferase (n-C16:1) | 2-Acyl-sn-glycero-3-phosphoethanolamine (n-C16:1) + ATP + Hexadecenoate (n-C16:1) → AMP + Phosphatidylethanolamine (dihexadec-9enoyl, n-C16:1) + Diphosphate | cytosol | - | ABE08689_1 | -
2AGPGAT161: 2-acyl-glycerophospho-glycerol acyltransferase (n-C16:1) | 2-Acyl-sn-glycero-3-phosphoglycerol (n-C16:1) + ATP + Hexadecenoate (n-C16:1) → AMP + Phosphatidylglycerol (dihexadec-9-enoyl, n-C16:1) + Diphosphate | cytosol | - | ABE08689_1 | -
ACPPAT180: Acyl-(acyl carrier protein):phosphate acyltransferase (C18:0) | H+ + Octadecanoyl-ACP (n-C18:0ACP) + Phosphate → Acyl carrier protein + Octadecanoyl-phosphate (n-C18:0) | cytosol | - | ABE06697_1 and ABE06702_1 | -
APG3PAT180: Acyl-phosphate:glycerol-3-phosphate acyltransferase (C18:0) | Glycerol 3-phosphate + Octadecanoyl-phosphate (n-C18:0) → 1-octadecanoyl-sn-glycerol 3-phosphate + H+ + Phosphate | cytosol | - | ABE08942_1 | -
AGPAT180: 1-octadecanoyl-sn-glycerol 3-phosphate O-acyltransferase (n-C18:0) | 1-octadecanoyl-sn-glycerol 3-phosphate + Octadecanoyl-ACP (n-C18:0ACP) → Acyl carrier protein + 1,2-dioctadecanoyl-sn-glycerol 3-phosphate | cytosol | 2.3.1.51 | ABE08891_1 | -
DASYN180: CDP-diacylglycerol synthetase (n-C18:0) | CTP + H+ + 1,2-dioctadecanoyl-sn-glycerol 3-phosphate → CDP-1,2-dioctadecanoylglycerol + Diphosphate | cytosol | 2.7.7.41 | ABE05700_1 or ABE07109_1 | -
CDAPPA180: CDP-Diacylglycerol pyrophostatase (n-C18:0) | CDP-1,2-dioctadecanoylglycerol + H2O → CMP + 2 H+ + 1,2-dioctadecanoyl-sn-glycerol 3-phosphate | cytosol | 3.6.1.26 | ABE09914_1 | -
PAPA180: Phosphatidate phosphatase (n-C18:0) | H2O + 1,2-dioctadecanoyl-sn-glycerol 3-phosphate → 1,2-Diacyl-sn-glycerol (dioctadecanoyl, n-C18:0) + Phosphate | cytosol | - | ABE07027_1 | -
DAGK180: Diacylglycerol kinase (n-C18:0) | 1,2-Diacyl-sn-glycerol (dioctadecanoyl, n-C18:0) + ATP → ADP + H+ + 1,2-dioctadecanoyl-sn-glycerol 3-phosphate | cytosol | - | ABE10020_1 | -
PGSA180: Phosphatidylglycerol synthase (n-C18:0) | CDP-1,2-dioctadecanoylglycerol + Glycerol 3-phosphate → CMP + H+ + Phosphatidylglycerophosphate (dioctadecanoyl, n-C18:0) | cytosol | 2.7.8.5 | ABE07586_1 | -
PGPP180: Phosphatidylglycerol phosphate phosphatase (n-C18:0) | H2O + Phosphatidylglycerophosphate (dioctadecanoyl, n-C18:0) → Phosphatidylglycerol (dioctadecanoyl, n-C18:0) + Phosphate | cytosol | 3.1.3.27 | ABE05942_1 or ABE07027_1 | -
PSSA180: Phosphatidylserine syntase (n-C18:0) | CDP-1,2-dioctadecanoylglycerol + L-Serine → CMP + H+ + Phosphatidylserine (dioctadecanoyl, n-C18:0) | cytosol | 2.7.8.8 | ABE08368_1 | -
PSD180: Phosphatidylserine decarboxylase (n-C18:0) | H+ + Phosphatidylserine (dioctadecanoyl, n-C18:0) → CO2 + Phosphatidylethanolamine (dioctadecanoyl, n-C18:0) | cytosol | 4.1.1.65 | ABE10167_1 | -
APH180: Acylphosphatase (C18:0) | H2O + Octadecanoyl-phosphate (n-C18:0) → 2 H+ + Octadecanoate (n-C18:0) + Phosphate | cytosol | - | ABE06520_1 | -
2AGPEAT180: 2-acyl-glycerophospho-ethanolamine acyltransferase (n-C18:0) | 2-Acyl-sn-glycero-3-phosphoethanolamine (n-C18:0) + ATP + Octadecanoate (n-C18:0) → AMP + Phosphatidylethanolamine (dioctadecanoyl, n-C18:0) + Diphosphate | cytosol | 2.3.1.40 | ABE08689_1 | -
2AGPGAT180: 2-acyl-glycerophospho-glycerol acyltransferase (n-C18:0) | 2-Acyl-sn-glycero-3-phosphoglycerol (n-C18:0) + ATP + Octadecanoate (n-C18:0) → AMP + Phosphatidylglycerol (dioctadecanoyl, n-C18:0) + Diphosphate | cytosol | - | ABE08689_1 | -
ACPPAT181: Acyl-(acyl carrier protein):phosphate acyltransferase (C18:1) | H+ + Cis-octadec-11-enoyl-[acyl-carrier protein] (n-C18:1) + Phosphate → Acyl carrier protein + Octadecanoyl-phosphate (n-C18:1) | cytosol | - | ABE06697_1 and ABE06702_1 | -
APG3PAT181: Acyl-phosphate:glycerol-3-phosphate acyltransferase (C18:1) | Glycerol 3-phosphate + Octadecanoyl-phosphate (n-C18:1) → 1-octadec-11-enoyl-sn-glycerol 3-phosphate + H+ + Phosphate | cytosol | - | ABE08942_1 | -
AGPAT181: 1-octadec-7-enoyl-sn-glycerol 3-phosphate O-acyltransferase (n-C18:1) | 1-octadec-11-enoyl-sn-glycerol 3-phosphate + Cis-octadec-11-enoyl-[acyl-carrier protein] (n-C18:1) → Acyl carrier protein + 1,2-dioctadec-11-enoyl-sn-glycerol 3-phosphate | cytosol | 2.3.1.51 | ABE08891_1 | -
DASYN181: CDP-diacylglycerol synthetase (n-C18:1) | CTP + H+ + 1,2-dioctadec-11-enoyl-sn-glycerol 3-phosphate → CDP-1,2-dioctadec-11-enoylglycerol + Diphosphate | cytosol | 2.7.7.41 | ABE05700_1 or ABE07109_1 | -
CDAPPA181: CDP-Diacylglycerol pyrophostatase (n-C18:1) | CDP-1,2-dioctadec-11-enoylglycerol + H2O → CMP + 2 H+ + 1,2-dioctadec-11-enoyl-sn-glycerol 3-phosphate | cytosol | 3.6.1.26 | ABE09914_1 | -
PAPA181: Phosphatidate phosphatase (n-C18:1) | H2O + 1,2-dioctadec-11-enoyl-sn-glycerol 3-phosphate → 1,2-Diacyl-sn-glycerol (dioctadec-11-enoyl, n-C18:1) + Phosphate | cytosol | - | ABE07027_1 | -
DAGK181: Diacylglycerol kinase (n-C18:1) | 1,2-Diacyl-sn-glycerol (dioctadec-11-enoyl, n-C18:1) + ATP → ADP + H+ + 1,2-dioctadec-11-enoyl-sn-glycerol 3-phosphate | cytosol | - | ABE10020_1 | -
PGSA181: Phosphatidylglycerol synthase (n-C18:1) | CDP-1,2-dioctadec-11-enoylglycerol + Glycerol 3-phosphate → CMP + H+ + Phosphatidylglycerophosphate (dioctadec-11-enoyl, n-C18:1) | cytosol | 2.7.8.5 | ABE07586_1 | -
PGPP181: Phosphatidylglycerol phosphate phosphatase (n-C18:1) | H2O + Phosphatidylglycerophosphate (dioctadec-11-enoyl, n-C18:1) → Phosphatidylglycerol (dioctadec-11-enoyl, n-C18:1) + Phosphate | cytosol | 3.1.3.27 | ABE05942_1 or ABE07027_1 | -
PSSA181: Phosphatidylserine syntase (n-C18:1) | CDP-1,2-dioctadec-11-enoylglycerol + L-Serine → CMP + H+ + Phosphatidylserine (dioctadec-11-enoyl, n-C18:1) | cytosol | 2.7.8.8 | ABE08368_1 | -
PSD181: Phosphatidylserine decarboxylase (n-C18:1) | H+ + Phosphatidylserine (dioctadec-11-enoyl, n-C18:1) → CO2 + Phosphatidylethanolamine (dioctadec-11-enoyl, n-C18:1) | cytosol | 4.1.1.65 | ABE10167_1 | -
APH181: Acylphosphatase (C18:1) | H2O + Octadecanoyl-phosphate (n-C18:1) → 2 H+ + Octadecenoate (n-C18:1) + Phosphate | cytosol | - | ABE06520_1 | -
2AGPEAT181: 2-acyl-glycerophospho-ethanolamine acyltransferase (n-C18:1) | 2-Acyl-sn-glycero-3-phosphoethanolamine (n-C18:1) + ATP + Octadecenoate (n-C18:1) → AMP + Phosphatidylethanolamine (dioctadec-11-enoyl, n-C18:1) + Diphosphate | cytosol | - | ABE08689_1 | -
2AGPGAT181: 2-acyl-glycerophospho-glycerol acyltransferase (n-C18:1) | 2-Acyl-sn-glycero-3-phosphoglycerol (n-C18:1) + ATP + Octadecenoate (n-C18:1) → AMP + Phosphatidylglycerol (dioctadec-11-enoyl, n-C18:1) + Diphosphate | cytosol | - | ABE08689_1 | -
ALR4x: Aldose reductase (acetol) | Acetol + H+ + Nicotinamide adenine dinucleotide - reduced → (R)-Propane-1,2-diol + Nicotinamide adenine dinucleotide | cytosol | - | ABE09948_1 or ABE10428_1 | -
GPDDA1: Glycerophosphodiester phosphodiesterase (Glycerophosphocholine) | Sn-Glycero-3-phosphocholine + H2O → Choline + Glycerol 3-phosphate + H+ | cytosol | 3.1.4.46 | ABE07986_1 or ABE09385_1 | -
G3PAT120: Glycerol-3-phosphate acyltransferase (C12:0) | Dodecanoyl-ACP (n-C12:0ACP) + Glycerol 3-phosphate → 1-dodecanoyl-sn-glycerol 3-phosphate + Acyl carrier protein | cytosol | 2.3.1.15 | ABE10019_1 or (ABE06702_1 and ABE10019_1) | -
G3PAT140: Glycerol-3-phosphate acyltransferase (C14:0) | Glycerol 3-phosphate + Myristoyl-ACP (n-C14:0ACP) → 1-tetradecanoyl-sn-glycerol 3-phosphate + Acyl carrier protein | cytosol | 2.3.1.15 | ABE10019_1 or (ABE06702_1 and ABE10019_1) | -
G3PAT141: Glycerol-3-phosphate acyltransferase (C14:1) | Glycerol 3-phosphate + Cis-tetradec-7-enoyl-[acyl-carrier protein] (n-C14:1) → 1-tetradec-7-enoyl-sn-glycerol 3-phosphate + Acyl carrier protein | cytosol | 2.3.1.15 | ABE10019_1 or (ABE06702_1 and ABE10019_1) | -
G3PAT160: Glycerol-3-phosphate acyltransferase (C16:0) | Glycerol 3-phosphate + Palmitoyl-ACP (n-C16:0ACP) → 1-hexadecanoyl-sn-glycerol 3-phosphate + Acyl carrier protein | cytosol | 2.3.1.15 | ABE10019_1 or (ABE06702_1 and ABE10019_1) | -
G3PAT161: Glycerol-3-phosphate acyltransferase (C16:1) | Glycerol 3-phosphate + Cis-hexadec-9-enoyl-[acyl-carrier protein] (n-C16:1) → 1-hexadec-9-enoyl-sn-glycerol 3-phosphate + Acyl carrier protein | cytosol | 2.3.1.15 | ABE10019_1 or (ABE06702_1 and ABE10019_1) | -
G3PAT180: Glycerol-3-phosphate acyltransferase (C18:0) | Glycerol 3-phosphate + Octadecanoyl-ACP (n-C18:0ACP) → 1-octadecanoyl-sn-glycerol 3-phosphate + Acyl carrier protein | cytosol | 2.3.1.15 | ABE10019_1 or (ABE06702_1 and ABE10019_1) | -
G3PAT181: Glycerol-3-phosphate acyltransferase (C18:1) | Glycerol 3-phosphate + Cis-octadec-11-enoyl-[acyl-carrier protein] (n-C18:1) → 1-octadec-11-enoyl-sn-glycerol 3-phosphate + Acyl carrier protein | cytosol | 2.3.1.15 | ABE10019_1 or (ABE06702_1 and ABE10019_1) | -
G3PD1: Glycerol-3-phosphate dehydrogenase (NAD) | Glycerol 3-phosphate + Nicotinamide adenine dinucleotide ⇌ Dihydroxyacetone phosphate + H+ + Nicotinamide adenine dinucleotide - reduced | cytosol | 1.1.1.94 | ABE08471_1 | -
GPDDA1pp: Glycerophosphodiester phosphodiesterase (Glycerophosphocholine) | Sn-Glycero-3-phosphocholine + H2O → Choline + Glycerol 3-phosphate + H+ | periplasm | 3.1.4.46 | ABE07986_1 | -
GPDDA3: Glycerophosphodiester phosphodiesterase (Glycerophosphoserine) | Glycerophosphoserine + H2O → Glycerol 3-phosphate + H+ + L-Serine | cytosol | 3.1.4.46 | ABE07986_1 or ABE09385_1 | -
GPDDA3pp: Glycerophosphodiester phosphodiesterase (Glycerophosphoserine) | Glycerophosphoserine + H2O → Glycerol 3-phosphate + H+ + L-Serine | periplasm | 3.1.4.46 | ABE07986_1 | -
GPDDA5: Glycerophosphodiester phosphodiesterase (Glycerophosphoinositol) | Sn-Glycero-3-phospho-1-inositol + H2O → Glycerol 3-phosphate + H+ + Myo-Inositol | cytosol | 3.1.4.44 | ABE07986_1 or ABE09385_1 | -
GPDDA5pp: Glycerophosphodiester phosphodiesterase (Glycerophosphoinositol) | Sn-Glycero-3-phospho-1-inositol + H2O → Glycerol 3-phosphate + H+ + Myo-Inositol | periplasm | 3.1.4.44 | ABE07986_1 | -
LPLIPAL2A120: Lysophospholipase L2 (2-acylglycerophosphotidate, n-C12:0) | 2-dodecanoyl-sn-glycerol 3-phosphate + H2O → Dodecanoate (n-C12:0) + Glycerol 3-phosphate + 2 H+ | cytosol | 3.1.1.5 | ABE09806_1 | -
LPLIPAL2A140: Lysophospholipase L2 (2-acylglycerophosphotidate, n-C14:0) | 2-tetradecanoyl-sn-glycerol 3-phosphate + H2O → Glycerol 3-phosphate + 2 H+ + Tetradecanoate (n-C14:0) | cytosol | 3.1.1.5 | ABE09806_1 | -
LPLIPAL2A141: Lysophospholipase L2 (2-acylglycerophosphotidate, n-C14:1) | 2-tetradec-7-enoyl-sn-glycerol 3-phosphate + H2O → Glycerol 3-phosphate + 2 H+ + Tetradecenoate (n-C14:1) | cytosol | 3.1.1.5 | ABE09806_1 | -
LPLIPAL2A160: Lysophospholipase L2 (2-acylglycerophosphotidate, n-C16:0) | 2-hexadecanoyl-sn-glycerol 3-phosphate + H2O → Glycerol 3-phosphate + 2 H+ + Hexadecanoate (n-C16:0) | cytosol | 3.1.1.5 | ABE09806_1 | -